Transport [c, g] in Saccharomyces cerevisiae S288C
Subsystem of Model Exported from COBRA Toolbox (hongzhonglu/yeast_GEM_multi_omics_analysis), a genome-scale metabolic model of Saccharomyces cerevisiae S288C. It holds 14 reactions and 2 genes.

- GDP-alpha-D-mannose (s_0743) + GMP (s_0783) -> GDP-alpha-D-mannose (s_0744) + GMP (s_0782) in the cytoplasm. GDP-mannose antiport, encoded by VRG4 [YGL225W].
- GDP-alpha-D-mannose (s_0743) <-> GDP-alpha-D-mannose (s_0744) in the cytoplasm. GDP-alpha-D-mannose transport, encoded by VRG4 [YGL225W].
- GDP (s_0740) <-> GDP (s_0739) in the cytoplasm. GDP transport, no gene assigned.
- H+ (s_0794) <-> H+ (s_0797) in the cytoplasm. H+ diffusion, no gene assigned.
- H2O (s_0803) <-> H2O (s_0806) in the cytoplasm. water diffusion, no gene assigned.
- ceramide backbone (s_3721) -> ceramide backbone (s_3722) in the cytoplasm. ceramide transport, no gene assigned. pseudo-reaction part of the SLIMEr formalism (PR #112); units in mg/gDWh
- inositol phosphomannosylinositol phosphoceramide backbone (s_0859) -> inositol phosphomannosylinositol phosphoceramide backbone (s_3723) in the cytoplasm. inositol phosphomannosylinositol phosphoceramide transport, no gene assigned. pseudo-reaction part of the SLIMEr formalism (PR #112); units in mg/gDWh
- inositol-P-ceramide backbone (s_0892) -> inositol-P-ceramide backbone (s_3724) in the cytoplasm. inositol-P-ceramide transport, no gene assigned. pseudo-reaction part of the SLIMEr formalism (PR #112); units in mg/gDWh
- mannosylinositol phosphorylceramide backbone (s_1114) -> mannosylinositol phosphorylceramide backbone (s_3725) in the cytoplasm. mannosylinositol phosphorylceramide transport, no gene assigned. pseudo-reaction part of the SLIMEr formalism (PR #112); units in mg/gDWh
- chloride (s_3926) <-> chloride (s_3778) in the cytoplasm. Anion/proton exchange transporter GEF1 (CLC protein GEF1) (ClC-A) (ClC-Y1) (Voltage-gated chloride channel) [Cleaved into: GEF1 N-terminal; GEF1 C-terminal], encoded by GEF1 [YJR040W]. added after new annotation (PR #142)
- phosphate (s_1322) <-> phosphate (s_1325) in the cytoplasm. phosphate transport, no gene assigned.
- UDP (s_1538) <-> UDP (s_1539) in the cytoplasm. UDP transport, no gene assigned. added after Gapfilling (PR #185); unknown transporter
- UMP (s_1545) <-> UMP (s_1546) in the cytoplasm. UMP transport, no gene assigned.
- UDP-N-acetyl-alpha-D-glucosamine (s_1544) <-> UDP-N-acetyl-alpha-D-glucosamine (s_4025) in the cytoplasm. UDP-N-acetyl-alpha-D-glucosamine transport, no gene assigned.

Genes: VRG4, GEF1